# Cardiolipin Biosynthesis CL(10:0/13:0/a-17:0/i-17:0) (SMP0177234, PW178926)

Organism: Homo sapiens
Category: Metabolite Pathway / Metabolic

## Description
Cardiolipin (CL) is an important component of the inner mitochondrial membrane where it constitutes about 20% of the total lipid composition. It is essential for the optimal function of numerous enzymes that are involved in mitochondrial energy metabolism (Wikipedia). Cardiolipin biosynthesis occurs mainly in the mitochondria, but there also exists an alternative synthesis route for CDP-diacylglycerol that takes place in the endoplasmic reticulum. This second route may supplement this pathway. All membrane-localized enzymes are coloured dark green in the image. First, dihydroxyacetone phosphate (or glycerone phosphate) from glycolysis is used by the cytosolic enzyme glycerol-3-phosphate dehydrogenase [NAD(+)] to synthesize sn-glycerol 3-phosphate. Second, the mitochondrial outer membrane enzyme glycerol-3-phosphate acyltransferase esterifies an acyl-group to the sn-1 position of sn-glycerol 3-phosphate to form 1-acyl-sn-glycerol 3-phosphate (lysophosphatidic acid or LPA). Third, the enzyme 1-acyl-sn-glycerol-3-phosphate acyltransferase converts LPA into phosphatidic acid (PA or 1,2-diacyl-sn-glycerol 3-phosphate) by esterifying an acyl-group to the sn-2 position of the glycerol backbone. PA is then transferred to the inner mitochondrial membrane to continue cardiolipin synthesis. Fourth, magnesium-dependent phosphatidate cytidylyltransferase catalyzes the conversion of PA into CDP-diacylglycerol. Fifth, CDP-diacylglycerol--glycerol-3-phosphate 3-phosphatidyltransferase synthesizes phosphatidylglycerophosphate (PGP). Sixth, phosphatidylglycerophosphatase and protein-tyrosine phosphatase dephosphorylates PGP to form phosphatidylglycerol (PG). Last, cardiolipin synthase catalyzes the synthesis of cardiolipin by transferring a phosphatidyl group from a second CDP-diacylglycerol to PG. It requires a divalent metal cation cofactor.

## Proteins
Glycerol-3-phosphate dehydrogenase [NAD(+)], cytoplasmic (GPD1, P21695); 1-Acyl-sn-glycerol-3-phosphate acyltransferase epsilon (AGPAT5, Q9NUQ2); Phosphatidate cytidylyltransferase 2 (CDS2, O95674); CDP-diacylglycerol--glycerol-3-phosphate 3-phosphatidyltransferase, mitochondrial (PGS1, Q32NB8); Phosphatidylglycerophosphatase and protein-tyrosine phosphatase 1 (PTPMT1, Q8WUK0); Cardiolipin synthase (CRLS1, Q9UJA2); Glycerol-3-phosphate acyltransferase

## Genes in the diagram
GPAM

## Metabolites
CDP-DG(a-17:0/i-17:0); Coenzyme A; Cytidine monophosphate; Cytidine triphosphate; Decanoyl-CoA; Dihydroxyacetone phosphate; Glycerol 3-phosphate; Hydrogen Ion; LysoPA(10:0/0:0); NAD; NADH; PA(10:0/13:0); PG(16:0/16:0); Phosphate; Pyrophosphate; Tridecanoyl-CoA; Water

## Reactions among these elements
1. Dihydroxyacetone phosphate + NADH => Glycerol 3-phosphate + NAD; catalyst: Glycerol-3-phosphate dehydrogenase [NAD(+)], cytoplasmic (GPD1)
2. Decanoyl-CoA + Glycerol 3-phosphate => Coenzyme A + LysoPA(10:0/0:0); catalyst: Glycerol-3-phosphate acyltransferase (GPAM), glycerol-3-phosphate acyltransferase
3. LysoPA(10:0/0:0) + Tridecanoyl-CoA => Coenzyme A + PA(10:0/13:0); catalyst: 1-Acyl-sn-glycerol-3-phosphate acyltransferase epsilon

## References
PMID 16678169, PMID 21173190, PMID 22409430, PMID 18238778, PMID 24549054, PMID 7772607, PMID 14702039, PMID 17974005